Carbon fixation pathways in prokaryotes in Vibrio cholerae serotype O1 (strain ATCC 39541 / Ogawa 395 / O395)
Subsystem of Path2Models BMID000000141878, a genome-scale metabolic model of Vibrio cholerae serotype O1 (strain ATCC 39541 / Ogawa 395 / O395). It holds 27 reactions and 76 genes.
The model assigns no subsystems; reactions are grouped by the KEGG pathway of their KEGG reaction, so a group may be only a fragment of its pathway. Arrows are two-way because the pipeline did not curate directions.

1. Succinate:CoA ligase (ADP-forming) (MNXR4958_i), EC 6.2.1.4, 6.2.1.5
   ADP + phosphate + succinyl-CoA(5-) <-> CoA + succinate(2-) + ATP  (intracellular)
   Genes: VC0395_A1670 or VC0395_A1671

2. Succinate:(acceptor) oxidoreductase (MNXR55430_i), EC 1.3.5.1, 1.3.99.1
   H(+) + succinate(2-) + FAD <-> H(+) + FADH2 + fumarate(2-)  (intracellular)
   Genes: VC0395_A1674 or VC0395_A1675 or VC0395_A1676 or VC0395_A1677 or VC0395_A2230 or VC0395_A2231 or VC0395_A2232 or VC0395_A2233

3. (S)-malate hydro-lyase (fumarate-forming) (MNXR2338_i), EC 4.2.1.2
   H2O + fumarate(2-) <-> (S)-malate  (intracellular)
   Genes: VC0395_A0922 or VC0395_A1177 or MetaCyc_GI4W_1012_MONOMER or MetaCyc_GI4W_1267_MONOMER

4. (S)-malate:NAD+ oxidoreductase (MNXR3464_i), EC 1.1.1.299, 1.1.1.37, 1.1.1.38
   H(+) + NADH(2-) + oxaloacetate <-> NAD(+) + (S)-malate  (intracellular)
   Genes: VC0395_A2850 or MetaCyc_GI4W_2845_MONOMER

5. succinyl-CoA:malate CoA-transferase (MNXR14596_i), EC 2.8.3.-
   succinyl-CoA(5-) + (S)-malate <-> (S)-malyl-CoA + succinate(2-)  (intracellular)
   Genes: VC0395_A1670 or VC0395_A1671

6. (S)-3-Hydroxybutanoyl-CoA:NAD+ oxidoreductase (MNXR2899_i), EC 1.1.1.157, 1.1.1.211, 1.1.1.35
   H(+) + NADH(2-) + acetoacetyl-CoA(4-) <-> (S)-3-hydroxybutanoyl-CoA(4-) + NAD(+)  (intracellular)
   Genes: VC0395_A0565 or VC0395_A2534

7. (S)-3-Hydroxybutanoyl-CoA hydro-lyase (MNXR1863_i), EC 4.2.1.-, 4.2.1.116, 4.2.1.17, 4.2.1.55
   H2O + crotonoyl-CoA(4-) <-> (S)-3-hydroxybutanoyl-CoA(4-)  (intracellular)
   Genes: VC0395_A0565 or VC0395_A2534

8. 5-methyltetrahydrofolate:NAD+ oxidoreductase (MNXR3644_i), EC 1.5.1.20
   H(+) + NADH(2-) + (6R)-5,10-methylenetetrahydrofolate <-> 5-methyltetrahydrofolate(2-) + NAD(+)  (intracellular)
   Genes: VC0395_A2258 or MetaCyc_GI4W_2318_MONOMER

9. isocitrate hydro-lyase (cis-aconitate-forming) (MNXR30609_i), EC 4.2.1.3
   H2O + cis-aconitate(3-) <-> isocitrate(3-)  (intracellular)
   Genes: VC0395_A0133 or VC0395_A0954

10. Isocitrate:NADP+ oxidoreductase (decarboxylating) (MNXR31729_i), EC 1.1.1.42
   CO(2) + 2-oxoglutarate + NADPH <-> NADP(+) + isocitrate(3-)  (intracellular)
   Genes: VC0395_A0711

11. 5,10-methylenetetrahydrofolate:NADP+ oxidoreductase (MNXR3642_i), EC 1.5.1.5
   (6R)-5,10-methylenetetrahydrofolate + NADP(+) <-> (6R)-5,10-methenyltetrahydrofolate + NADPH  (intracellular)
   Genes: VC0395_A1533 or MetaCyc_GI4W_1618_MONOMER

12. 5,10-Methenyltetrahydrofolate 5-hydrolase (decyclizing) (MNXR3641_i), EC 3.5.4.9, 6.3.4.3
   H2O + (6R)-5,10-methenyltetrahydrofolate <-> H(+) + 10-formyltetrahydrofolate(2-)  (intracellular)
   Genes: VC0395_A1533 or MetaCyc_GI4W_1618_MONOMER

13. Formate:tetrahydrofolate ligase (ADP-forming) (MNXR2319_i), EC 3.5.4.9, 6.3.4.3
   ATP + formate + (6S)-5,6,7,8-tetrahydrofolate <-> 10-formyltetrahydrofolate(2-) + ADP + phosphate  (intracellular)
   Genes: VC0395_0556 or VC0395_A0850 or VC0395_A1820 or VC0395_A2653 or MetaCyc_GI4W_3419_MONOMER

14. formate:NADP+ oxidoreductase (MNXR6148_i), EC 1.2.1.2, 1.2.1.43
   formate + NADP(+) <-> CO(2) + NADPH  (intracellular)
   Genes: VC0395_A1118 or VC0395_A1119 or VC0395_A1120 or MetaCyc_GI4W_1210_MONOMER

15. phosphate:oxaloacetate carboxy-lyase (adding phosphate;phosphoenolpyruvate-forming) (MNXR4381_i), EC 4.1.1.31
   H(+) + oxaloacetate + phosphate <-> CO(2) + H2O + phosphoenolpyruvate  (intracellular)
   Genes: VC0395_A2222 or VC0395_A2310

16. pyruvate:ferredoxin 2-oxidoreductase (CoA-acetylating) (MNXR56605_i), EC 1.2.7.-, 1.2.7.1
   H(+) + CO(2) + reduced ferredoxin + acetyl-CoA(4-) <-> CoA + oxidized ferredoxin + pyruvate  (intracellular)
   Genes: VC0395_A1457 or VC0395_A1988 or VC0395_A1989 or VC0395_A1990 or VC0395_A2215 or VC0395_0463

17. 2-oxoglutarate:ferredoxin oxidoreductase (decarboxylating) (MNXR3972_i), EC 1.2.7.3
   2 H(+) + CO(2) + 2 reduced ferredoxin + succinyl-CoA(5-) <-> CoA + 2 oxidized ferredoxin + 2-oxoglutarate  (intracellular)
   Genes: VC0395_A1672 or VC0395_A1673 or VC0395_A1988 or VC0395_A2215

18. ATP:pyruvate,water phosphotransferase (MNXR4414_i), EC 2.7.9.2
   H2O + pyruvate + ATP <-> 2 H(+) + AMP + phosphoenolpyruvate + phosphate  (intracellular)
   Genes: VC0395_0251 or VC0395_0647 or VC0395_A0037 or VC0395_A1594 or MetaCyc_GI4W_3116_MONOMER

19. Pyruvate:carbon-dioxide ligase (ADP-forming) (MNXR4112_i), EC 6.4.1.1
   pyruvate + ATP + bicarbonate <-> H(+) + oxaloacetate + ADP + phosphate  (intracellular)
   Genes: VC0395_A0084 or VC0395_A0085 or VC0395_A0086 or VC0395_A0319 or VC0395_A0320 or VC0395_A0321 or MetaCyc_GI4W_2711_MONOMER

20. acetyl-CoA:oxaloacetate C-acetyltransferase [(pro-S)-carboxymethyl-forming, ADP-phosphorylating] (MNXR389_i), EC 2.3.3.8, 4.1.3.6
   CoA + citrate + ATP <-> acetyl-CoA(4-) + oxaloacetate + ADP + phosphate  (intracellular)
   Genes: VC0395_A1678 or VC0395_A0324 or VC0395_A0325 or VC0395_A0326

21. Acetate:CoA ligase (AMP-forming) (MNXR453_i), EC 6.2.1.1
   diphosphate(3-) + AMP + acetyl-CoA(4-) <-> CoA + acetate + ATP  (intracellular)
   Genes: VC0395_A2691 or MetaCyc_GI4W_2714_MONOMER or MetaCyc_GI4W_3271_MONOMER

22. ATP:acetate phosphotransferase (MNXR390_i), EC 2.7.2.1, 2.7.2.15
   acetyl phosphate(2-) + ADP <-> acetate + ATP  (intracellular)
   Genes: VC0395_0994 or VC0395_A0616 or MetaCyc_GI4W_710_MONOMER or MetaCyc_GI4W_3854_MONOMER

23. Acetyl-CoA:acetyl-CoA C-acetyltransferase (MNXR341_i), EC 2.3.1.16, 2.3.1.9
   CoA + acetoacetyl-CoA(4-) <-> 2 acetyl-CoA(4-)  (intracellular)
   Genes: VC0395_0630

24. acetyl-CoA:phosphate acetyltransferase (MNXR4502_i), EC 2.3.1.8
   CoA + acetyl phosphate(2-) <-> acetyl-CoA(4-) + phosphate  (intracellular)
   Genes: VC0395_A0615 or MetaCyc_GI4W_709_MONOMER

25. Acetyl-CoA:carbon-dioxide ligase (ADP-forming) (MNXR358_i), EC 6.4.1.2
   H(+) + malonyl-CoA(5-) + ADP + phosphate <-> acetyl-CoA(4-) + ATP + bicarbonate  (intracellular)
   Genes: VC0395_A0521 or VC0395_A1835 or VC0395_A2688 or VC0395_A2689

26. citrate hydro-lyase (cis-aconitate-forming) (MNXR443_i), EC 4.2.1.3, 4.2.1.4
   H2O + cis-aconitate(3-) <-> citrate  (intracellular)
   Genes: VC0395_A0133 or VC0395_A0954 or MetaCyc_GI4W_242_MONOMER or MetaCyc_GI4W_1044_MONOMER

27. 3-Hydroxypropionyl-CoA hydro-lyase (MNXR4458_i), EC 4.2.1.116, 4.2.1.17
   H2O + acryloyl-CoA(4-) <-> 3-hydroxypropanoyl-CoA(4-)  (intracellular)
   Genes: VC0395_A0565 or VC0395_A2534